Anaplerotic Reactions in Salmonella enterica subsp. enterica serovar Typhimurium str. LT2
Subsystem of salmonella_fbc (opencobra/cobrapy), a genome-scale metabolic model of Salmonella enterica subsp. enterica serovar Typhimurium str. LT2. It holds 8 reactions and 9 genes.

1. Isocitrate lyase (ICL), EC 4.1.3.1
   Isocitrate -> Succinate + Glyoxylate  (cytoplasm)
   Genes: aceA [STM4184]

2. malate synthase (MALS), EC 2.3.3.9
   Acetyl-CoA + H2O + Glyoxylate -> H + L-Malate + Coenzyme-A  (cytoplasm)
   Genes: aceB [STM4183]

3. malic enzyme NAD (ME1), EC 1.1.1.38, 1.1.1.39
   Nicotinamide-adenine-dinucleotide + L-Malate -> Nicotinamide-adenine-dinucleotide--reduced + Pyruvate + CO2  (cytoplasm)
   Genes: sfcA [STM1566]

4. malic enzyme NADP (ME2), EC 1.1.1.40
   Nicotinamide-adenine-dinucleotide-phosphate + L-Malate -> CO2 + Pyruvate + Nicotinamide-adenine-dinucleotide-phosphate--reduced  (cytoplasm)
   Genes: maeB [STM2472]

5. inorganic diphosphatase (PPA), EC 3.6.1.1
   H2O + Diphosphate -> 2 Phosphate + H  (cytoplasm)
   Genes: ppa [STM4414] or ppx [STM2502] or surE [STM2927]

6. inorganic triphosphatase (PPA2), EC 3.6.1.25
   H2O + Inorganic-triphosphate -> Diphosphate + H + Phosphate  (cytoplasm)
   Genes: surE [STM2927] or ppx [STM2502]

7. phosphoenolpyruvate carboxylase (PPC), EC 4.1.1.31
   Phosphoenolpyruvate + H2O + CO2 -> Oxaloacetate + H + Phosphate  (cytoplasm)
   Genes: ppc [STM4119]

8. phosphoenolpyruvate carboxykinase (PPCK), EC 4.1.1.49
   Oxaloacetate + ATP -> ADP + Phosphoenolpyruvate + CO2  (cytoplasm)
   Genes: pckA [STM3500]